One subsystem of AGORA2 Escherichia coli KTE145, a genome-scale metabolic model of Escherichia coli KTE145, version 2.01: 34 reactions and 44 genes.

reaction | equation | compartment | EC | gene rule | PMID
2-Aryl-2-methylmalonate carboxy-lyase | 2-Aryl-2-methylmalonate + proton <=> 2-Arylpropionate + Carbon dioxide | cytosol | - | WK5_RS10595 or WP_001283513.1 | -
alcophosphamide:NAD+ oxidoreductase | Aldophosphamide + proton + Nicotinamide adenine dinucleotide - reduced <=> Alcophosphamide + Nicotinamide adenine dinucleotide | cytosol | - | WP_001519241.1 or WP_000234751.1 or WP_000737378.1 or WP_001288714.1 or WK5_RS15215 or WK5_RS04335 or WK5_RS20680 or WK5_RS18990 or WP_001058819.1 or WK5_RS00760 or WK5_RS16065 or WK5_RS02860 | -
2-carboxybenzaldehyde dehydrogenase | Water + Nicotinamide adenine dinucleotide + o-Formylbenzoic acid <=> 2 proton + Nicotinamide adenine dinucleotide - reduced + Phthalate | cytosol | - | WK5_RS05180 or WP_000799949.1 or WP_001289178.1 | -
Cyclohexylamine:oxygen oxidoreductase (deaminating) | Cyclohexylamine + Water + O2 => Cyclohexanone + Hydrogen peroxide + Ammonium | cytosol | - | WP_001094477.1 or WK5_RS09695 | -
cis-3-Chloro-2-propene-1-ol:NAD+ oxidoreductase | cis-3-Chloro-2-propene-1-ol + Nicotinamide adenine dinucleotide <=> cis-3-Chloroallyl aldehyde + proton + Nicotinamide adenine dinucleotide - reduced | cytosol | - | WK5_RS20680 or WK5_RS18990 or WP_001288714.1 or WK5_RS04335 or WK5_RS15215 or WP_000737378.1 or WP_001519241.1 or WP_000234751.1 or WK5_RS02860 or WK5_RS16065 or WK5_RS00760 or WP_001058819.1 | -
Cephalosporin-C acetylhdrolase | Cephalosporin C + Water <=> Acetate + Deacetylcephalosporin C + proton | cytosol | - | WP_001298606.1 | -
Malonyl-CoA:3,4-dichloroaniline N-malonyltransferase | 3,4-Dichloroaniline + Malonyl-CoA <=> N-(3,4-Dichlorophenyl)-malonamate + Coenzyme A | cytosol | - | WK5_RS15285 or WP_000187876.1 | -
Dichloromethane chloride-lyase (chloride-hydrolysing) | Dichloromethane + Water <=> 2 Hydrochloric Acid + formaldehyde | cytosol | - | WP_071590237.1 or WK5_RS03295 or WP_000281691.1 or WK5_RS07045 | -
formaldehyde:NAD+ oxidoreductase (mycothiol-formylating) | formaldehyde + Mycothiol + Nicotinamide adenine dinucleotide <=> proton + Nicotinamide adenine dinucleotide - reduced + S-Formylmycothiol | cytosol | - | WP_001289178.1 or WK5_RS05180 or WP_000799949.1 | -
5,6-dihydro-5-fluorouracil amidohydrolase | 5,6-Dihydro-5-fluorouracil + Water <=> alpha-Fluoro-beta-ureidopropionic acid + proton | cytosol | - | WK5_RS12760 or WK5_RS01340 | -
5-deoxy-5-fluorocytidine aminohydrolase | 5-Deoxy-5-fluorocytidine + Water + proton <=> 5-Deoxy-5-fluorouridine + Ammonium | cytosol | - | WK5_RS19545 | -
N-Formimino-L-aspartate iminohydrolase | Water + N-Formimino-L-aspartate <=> N-Formyl-L-aspartate + Ammonium | cytosol | - | WK5_RS19725 | -
ATP:5-fluorodeoxyuridine 5-phosphotransferase | 5-Fluorodeoxyuridine + ATP <=> 5-Fluorodeoxyuridine monophosphate + ADP | cytosol | - | WP_001173653.1 | -
ATP:5-fluorouridine 5-phosphotransferase | 5-Fluorouridine + ATP <=> 5-Fluorouridine monophosphate + ADP | cytosol | - | WK5_RS08535 or WP_001350149.1 | -
5-fluorouridine monophosphate:diphosphate phospho-alpha-D-ribosyl-transferase | 5-Fluorouracil + proton + 5-Phospho-alpha-D-ribose 1-diphosphate <=> 5-Fluorouridine monophosphate + Diphosphate | cytosol | - | WP_000334223.1 or WK5_RS10920 | -
ATP:guanidinoethyyl-methyl-phosphate phosphotransferase | ATP + Guanidinoethyl methyl phosphate <=> ADP + proton + N-Phosphoguanidinoethyl methyl phosphate | cytosol | - | WP_001296288.1 or WK5_RS10050 | -
4-Hydroxybenzoylformate carboxy-lyase | 4-Hydroxybenzoylformate + proton <=> 4-Hydroxybenzaldehyde (iJN746) + Carbon dioxide | cytosol | - | WK5_RS0123420 | -
Trichloroethanol:NAD+ Oxidoreductase | Chloral Hydrate + proton + Nicotinamide adenine dinucleotide - reduced => Trichloroethanol + Water + Nicotinamide adenine dinucleotide | cytosol | 1.1.1.1 | WK5_RS02860 or WK5_RS16065 or WK5_RS00760 or WP_001058819.1 or WK5_RS20680 or WK5_RS18990 or WP_001288714.1 or WK5_RS04335 or WK5_RS15215 or WP_000737378.1 or WP_001519241.1 or WP_000234751.1 | -
4-Hydroxymethylsalicylaldehyde: NAD+ Oxidoreductase | 2-Hydroxy-4-hydroxymethyl-benzaldehyde + Water + Nicotinamide adenine dinucleotide <=> 4-Hydroxymethylsalicylate + 2 proton + Nicotinamide adenine dinucleotide - reduced | cytosol | - | WK5_RS05180 or WP_000799949.1 or WP_001289178.1 | -
1-Hydroxy-2-naphthaldehyde: NAD+ Oxidoreductase | 1-Hydroxy-2-naphthaldehyde + Water + Nicotinamide adenine dinucleotide <=> 1-Hydroxy-2-naphthoate + 2 proton + Nicotinamide adenine dinucleotide - reduced | cytosol | - | WK5_RS05180 or WP_000799949.1 or WP_001289178.1 | -
2-hydroxy-6-oxocyclohexane-1-carbonyl-CoA hydrolase (decyclizing) | 6-Oxo-2-hydroxycyclohexane-1-carboxyl-CoA + Water <=> 3-Hydroxypimelyl-CoA + proton | cytosol | - | WK5_RS11695 or WK5_RS20605 | -
4-hydroxy-5-phenyltetrahydro-1,3-oxazin-2-one:NAD+ oxidoreductase | 4-Hydroxy-5-phenyltetrahydro-1,3-oxazin-2-one + Nicotinamide adenine dinucleotide <=> 5-Phenyl-1,3-oxazinane-2,4-dione + proton + Nicotinamide adenine dinucleotide - reduced | cytosol | - | WK5_RS00760 or WP_001058819.1 or WK5_RS16065 or WK5_RS02860 or WP_000234751.1 or WP_001519241.1 or WP_000737378.1 or WK5_RS04335 or WK5_RS15215 or WP_001288714.1 or WK5_RS18990 or WK5_RS20680 | -
3-Isopropylbut-3-enoyl-CoA thioesterase | 3-Isopropylbut-3-enoyl-CoA + Water <=> 3-Isopropylbut-3-enoic acid + Coenzyme A + 2 proton | cytosol | - | WK5_RS20605 or WK5_RS11695 | -
2-Ketocyclohexane-1-carboxyl-CoA Hydrolase | 2-Oxocyclohexane-1-carbonyl-CoA + Water <=> 2 proton + Pimeloyl-CoA | cytosol | - | WK5_RS20605 or WK5_RS11695 | -
ATP:5-methyldeoxycytidine-5-phosphate phosphotransferase | ATP + Deoxy-5-methylcytidylate <=> 5-Methyldeoxycytidine diphosphate + ADP | cytosol | - | WP_000224573.1 | -
3-Methylsalicylaldehyde: NAD+ Oxidoreductase | Water + 2-Hydroxy-3-methylbenzaldehyde + Nicotinamide adenine dinucleotide <=> 3-Methylsalicylate + 2 proton + Nicotinamide adenine dinucleotide - reduced | cytosol | - | WK5_RS05180 or WP_000799949.1 or WP_001289178.1 | -
1-Naphthaldehyde: NAD+ Oxidoreductase | 1-Naphthaldehyde + Water + Nicotinamide adenine dinucleotide <=> alpha-Naphthoic acid + 2 proton + Nicotinamide adenine dinucleotide - reduced | cytosol | - | WK5_RS05180 or WP_000799949.1 or WP_001289178.1 | -
2-Naphthaldehyde: NAD+ Oxidoreductase | 2-Naphthaldehyde + Water + Nicotinamide adenine dinucleotide <=> beta-Naphthoic acid + 2 proton + Nicotinamide adenine dinucleotide - reduced | cytosol | - | WK5_RS05180 or WP_000799949.1 or WP_001289178.1 | -
Penicillin hydrolase | Water + Penicillin <=> proton + Penicilloic acid | cytosol | - | WK5_RS01340 or WK5_RS12760 | -
Penicillin G Hydrolase | Water + Penicillin G => Benzylpenicilloic acid + proton | cytosol | - | WK5_RS01340 or WK5_RS12760 | -
2-phenyl-1,3-propanediol monocarbamate:NAD+ oxidoreductase | 2-Phenyl-1,3-propanediol monocarbamate + Nicotinamide adenine dinucleotide <=> 3-Carbamoyl-2-phenylpropionaldehyde + proton + Nicotinamide adenine dinucleotide - reduced | cytosol | - | WP_001288714.1 or WK5_RS15215 or WK5_RS04335 or WK5_RS20680 or WK5_RS18990 or WP_001519241.1 or WP_000234751.1 or WP_000737378.1 or WK5_RS16065 or WK5_RS02860 or WK5_RS00760 or WP_001058819.1 | -
trans-3-Chloro-2-propene-1-ol:NAD+ oxidoreductase | Nicotinamide adenine dinucleotide + trans-3-Chloro-2-propene-1-ol <=> proton + Nicotinamide adenine dinucleotide - reduced + trans-3-Chloroallyl aldehyde | cytosol | - | WP_001058819.1 or WK5_RS00760 or WK5_RS16065 or WK5_RS02860 or WP_000234751.1 or WP_001519241.1 or WP_000737378.1 or WK5_RS04335 or WK5_RS15215 or WP_001288714.1 or WK5_RS18990 or WK5_RS20680 | -
6-thioinosine 5-monophosphate:NAD+ oxidoreductase | 6-Thioinosine 5-monophosphate + Water + Nicotinamide adenine dinucleotide <=> 6-Thioxanthine 5-monophosphate + proton + Nicotinamide adenine dinucleotide - reduced | cytosol | - | WP_001296289.1 | -
ATP:viomycin O-phosphotransferase | ATP + Viomycin <=> ADP + proton + O-Phosphoviomycin | cytosol | - | WP_000002907.1 or WK5_RS02015 | -

Genes: WK5_RS10595, WP_001283513.1, WP_001519241.1, WP_000234751.1, WP_000737378.1, WP_001288714.1, WK5_RS15215, WK5_RS04335, WK5_RS20680, WK5_RS18990, WP_001058819.1, WK5_RS00760, WK5_RS16065, WK5_RS02860, WK5_RS05180, WP_000799949.1, WP_001289178.1, WP_001094477.1, WK5_RS09695, WP_001298606.1, WK5_RS15285, WP_000187876.1, WP_071590237.1, WK5_RS03295, WP_000281691.1, WK5_RS07045, WK5_RS12760, WK5_RS01340, WK5_RS19545, WK5_RS19725, WP_001173653.1, WK5_RS08535, WP_001350149.1, WP_000334223.1, WK5_RS10920, WP_001296288.1, WK5_RS10050, WK5_RS0123420, WK5_RS11695, WK5_RS20605, WP_000224573.1, WP_001296289.1, WP_000002907.1, WK5_RS02015

Subsystem: Xenobiotics metabolism